Gut microbiome atlas model msp_0140: Ubiquinone and other terpenoid-quinone biosynthesis
Organism: Klebsiella oxytoca (metagenomic species pangenome msp_0140)
16 reactions.
The model file names no subsystems; reactions are grouped by the subsystem or pathway that their identifiers have in BiGG, VMH, KEGG or MetaCyc, so a group may be only a fragment of its pathway.

- 2-Oxoglutarate + L-Tyrosine <=> L-Glutamate + p-hydroxyphenylpyruvate in the cytosol. L-Tyrosine:2-oxoglutarate aminotransferase (EC 2.6.1.1, 2.6.1.1, 2.6.1.9, 2.6.1.5, 2.6.1.57, 2.6.1.9), no gene assigned.
- O2 + p-hydroxyphenylpyruvate => CO2 + Homogentisate in the cytosol. 4-Hydroxyphenylpyruvate:oxygen oxidoreductase (EC 1.13.11.27), no gene assigned.
- Chorismate => Pyruvate + 4-Hydroxybenzoate in the cytosol. chorismate pyruvate-lyase (4-hydroxybenzoate-forming) (EC 4.1.3.40), no gene assigned.
- Chorismate <=> Isochorismate in the cytosol. Chorismate hydroxymutase (EC 5.4.4.2, 5.4.99.6), no gene assigned.
- 2-Oxoglutarate + H+ + Isochorismate => CO2 + 2-Succinyl-5-enolpyruvyl-6-hydroxy-3-cyclohexene-1-carboxylate in the cytosol. 2-succinyl-5-enolpyruvyl-6-hydroxy-3-cyclohexene-1-carboxylate (EC 2.2.1.9), no gene assigned.
- 2-Succinyl-5-enolpyruvyl-6-hydroxy-3-cyclohexene-1-carboxylate => Pyruvate + SHCHC in the cytosol. 2-succinyl-6-hydroxy-2,4-cyclohexadiene-1-carboxylate synthase (EC 4.2.99.20), no gene assigned.
- SHCHC => H2O + Succinylbenzoate in the cytosol. O-succinylbenzoate-CoA synthase (EC 4.2.1.-, 4.2.1.113), no gene assigned.
- ATP + CoA + H+ + Succinylbenzoate => PPi + AMP + Succinylbenzoyl-CoA in the cytosol. O-Succinylbenzoate:CoA ligase (AMP-forming) (EC 6.2.1.26), no gene assigned.
- H+ + Succinylbenzoyl-CoA => H2O + 1,4-Dihydroxy-2-naphthoyl-CoA in the cytosol. rxn05024 (EC 4.1.3.36), no gene assigned.
- S-Adenosyl-L-methionine + 2-Octaprenyl-6-hydroxyphenol => S-Adenosyl-homocysteine + H+ + 2-Octaprenyl-6-methoxyphenol in the cytosol. 2-octaprenyl-6-hydroxyphenol methylase (EC 2.1.1.64), no gene assigned.
- S-Adenosyl-L-methionine + 2-Octaprenyl-3-methyl-5-hydroxy-6-methoxy-1,4-benzoquinone <=> S-Adenosyl-homocysteine + Ubiquinone-8 in the cytosol. 3-demethylubiquinone-9 3-o-methyltransferase (EC 2.1.1.64), no gene assigned.
- S-Adenosyl-L-methionine + 3-Polyprenylcatechol <=> S-Adenosyl-homocysteine + 2-Polyprenyl-6-methoxyphenol in the cytosol. S-adenosyl-L-methionine:3-polyprenylcatechol 1-O-methyltransferase (EC 2.1.1.-), no gene assigned.
- S-Adenosyl-L-methionine + 2-Octaprenyl-6-methoxy-1,4-benzoquinone => S-Adenosyl-homocysteine + H+ + 2-Octaprenyl-3-methyl-6-methoxy-1,4-benzoquinone in the cytosol. rxn03397 (EC 2.1.1.-), no gene assigned.
- 1-4-Dihydroxy-2-naphthoate + Phytyl diphosphate => CO2 + PPi + H+ + Demethylphylloquinone in the cytosol. rxn04673 (EC 2.5.1.-), no gene assigned.
- S-Adenosyl-L-methionine + Demethylphylloquinone => S-Adenosyl-homocysteine + H+ + Vitamin K1 in the cytosol. rxn04674 (EC 2.1.1.-), no gene assigned.
- S-Adenosyl-L-methionine + H+ + 2dmmq7 => S-Adenosyl-homocysteine + mql7 in the cytosol. s-adenosylmethione:2-demethylmenaquinol methyltransferase (EC 2.1.1.-), no gene assigned.